Sulfur metabolism in Listeria seeligeri serovar 1/2b (strain ATCC 35967 / DSM 20751 / CIP 100100 / SLCC 3954)
Subsystem of Path2Models BMID000000141175, a genome-scale metabolic model of Listeria seeligeri serovar 1/2b (strain ATCC 35967 / DSM 20751 / CIP 100100 / SLCC 3954). It holds 3 reactions and 5 genes.
The model assigns no subsystems; reactions are grouped by the KEGG pathway of their KEGG reaction, so a group may be only a fragment of its pathway. Arrows are two-way because the pipeline did not curate directions.

1. O3-acetyl-L-serine:hydrogen-sulfide 2-amino-2-carboxyethyltransferase, EC 2.5.1.47, 2.5.1.49, 2.5.1.65, 4.2.99.8
   acetate + L-cysteine zwitterion <-> O-acetyl-L-serine zwitterion + hydrogen sulfide  (intracellular)
   Genes: cysK or MetaCyc_GI10_210_MONOMER

2. acetyl-CoA:L-serine O-acetyltransferase, EC 2.3.1.30
   CoA + O-acetyl-L-serine zwitterion <-> acetyl-CoA(4-) + L-serine  (intracellular)
   Genes: epsC or MetaCyc_GI10_239_MONOMER

3. O4-succinyl-L-homoserine:hydrogen sulfide S-(3-amino-3-carboxypropyl)transferase, EC 2.5.1.-, 2.5.1.48, 4.2.99.9
   O-succinyl-L-homoserinate(1-) + hydrogen sulfide <-> homocysteine zwitterion + succinate(2-)  (intracellular)
   Genes: LSE_RS08185

Genes: LSE_RS08185, cysK, MetaCyc_GI10_210_MONOMER, epsC, MetaCyc_GI10_239_MONOMER